Path2Models BMID000000142122: Pyruvate metabolism
Organism: Desulfurococcus fermentans DSM 16532
16 reactions and 20 genes.
The model assigns no subsystems; reactions are grouped by the KEGG pathway of their KEGG reaction, so a group may be only a fragment of its pathway. Arrows are two-way because the pipeline did not curate directions.

- CoA + acetoacetyl-CoA(4-) <=> 2 acetyl-CoA(4-) in the intracellular. Acetyl-CoA:acetyl-CoA C-acetyltransferase (EC 2.3.1.16, 2.3.1.9), encoded by DESFE_RS04200. KEGG R00238.
- H(+) + CO(2) + reduced ferredoxin + acetyl-CoA(4-) <=> CoA + oxidized ferredoxin + pyruvate in the intracellular. pyruvate:ferredoxin 2-oxidoreductase (CoA-acetylating) (EC 1.2.7.-, 1.2.7.1), encoded by DESFE_RS02520 or porA or DESFE_RS02530 or DESFE_RS02535 or DESFE_RS06525 or DESFE_RS06530 or DESFE_RS06535 or DESFE_RS06540 or lpdA. KEGG R01196.
- pyruvate + ATP <=> H(+) + ADP + phosphoenolpyruvate in the intracellular. ATP:pyruvate 2-O-phosphotransferase (EC 2.7.1.40), encoded by pyk or ppsA. KEGG R00200.
- H(+) + oxaloacetate + GTP <=> CO(2) + GDP(2-) + phosphoenolpyruvate in the intracellular. GTP:oxaloacetate carboxy-lyase (adding GTP;phosphoenolpyruvate-forming) (EC 4.1.1.32), encoded by DESFE_RS00020. KEGG R00431.
- H(+) + CO(2) + phosphoenolpyruvate + IDP <=> ITP(3-) + oxaloacetate in the intracellular. ITP:oxaloacetate carboxy-lyase (adding ITP; phosphoenolpyruvate-forming) (EC 4.1.1.32, 4.1.1.49), encoded by DESFE_RS00020. KEGG R00726.
- pyruvate + ATP + bicarbonate <=> H(+) + oxaloacetate + ADP + phosphate in the intracellular. Pyruvate:carbon-dioxide ligase (ADP-forming) (EC 6.4.1.1), encoded by DESFE_RS02950. KEGG R00344.
- CO(2) + ADP + phosphoenolpyruvate <=> ATP + oxaloacetate in the intracellular. ATP:oxaloacetate carboxy-lyase (transphosphorylating;phosphoenolpyruvate-forming) (EC 4.1.1.49), encoded by DESFE_RS00020. KEGG R00341.
- H(+) + oxaloacetate + phosphate <=> CO(2) + H2O + phosphoenolpyruvate in the intracellular. phosphate:oxaloacetate carboxy-lyase (adding phosphate;phosphoenolpyruvate-forming) (EC 4.1.1.31), encoded by DESFE_RS00020. KEGG R00345.
- H(+) + oxaloacetate <=> CO(2) + pyruvate in the intracellular. oxaloacetate carboxy-lyase (pyruvate-forming) (EC 1.1.1.38, 1.1.1.40, 4.1.1.-, 4.1.1.3), encoded by DESFE_RS02950. KEGG R00217, R00219.
- H(+) + H(+) + pyruvate + Thiamine diphosphate <=> CO(2) + 2-Hydroxyethyl-ThPP in the intracellular. pyruvate:thiamin diphosphate acetaldehydetransferase (decarboxylating) (EC 1.2.4.1, 2.2.1.6, 4.1.1.1), encoded by lpdA or DESFE_RS02520 or porA or DESFE_RS02530 or DESFE_RS02535 or DESFE_RS06525 or DESFE_RS06530 or DESFE_RS06535 or DESFE_RS06540. KEGG R00014.
- H(+) + [Dihydrolipoyllysine-residue acetyltransferase] S-acetyldihydrolipoyllysine + Thiamine diphosphate <=> 2-Hydroxyethyl-ThPP + Enzyme N6-(lipoyl)lysine in the intracellular. R03270 (EC 1.2.4.1), encoded by lpdA or DESFE_RS02520 or porA or DESFE_RS02530 or DESFE_RS02535 or DESFE_RS06525 or DESFE_RS06530 or DESFE_RS06535 or DESFE_RS06540. KEGG R03270.
- H(+) + NADH(2-) + Enzyme N6-(lipoyl)lysine <=> dihydrolipoylprotein + NAD(+) in the intracellular. enzyme N6-(dihydrolipoyl)lysine:NAD+ oxidoreductase (EC 1.8.1.4), encoded by lpdA or DESFE_RS02380 or DESFE_RS02385 or DESFE_RS02495 or DESFE_RS02500 or DESFE_RS02505 or DESFE_RS02510 or DESFE_RS02520 or porA or DESFE_RS02530 or DESFE_RS02535 or DESFE_RS06525 or DESFE_RS06530 or DESFE_RS06535 or DESFE_RS06540. KEGG R07618.
- dihydrolipoylprotein + acetyl-CoA(4-) <=> CoA + [Dihydrolipoyllysine-residue acetyltransferase] S-acetyldihydrolipoyllysine in the intracellular. acetyl-CoA:enzyme N6-(dihydrolipoyl)lysine S-acetyltransferase (EC 2.3.1.12), encoded by lpdA or DESFE_RS02520 or porA or DESFE_RS02530 or DESFE_RS02535 or DESFE_RS06525 or DESFE_RS06530 or DESFE_RS06535 or DESFE_RS06540. KEGG R02569.
- H2O + pyruvate + ATP <=> 2 H(+) + AMP + phosphoenolpyruvate + phosphate in the intracellular. ATP:pyruvate,water phosphotransferase (EC 2.7.9.2), encoded by ppsA or pyk. KEGG R00199.
- pyruvate + ribonucleoside triphosphate <=> ribonucleoside diphosphate + phosphoenolpyruvate in the intracellular. NTP:pyruvate O2-phosphotransferase (EC 2.7.1.40), encoded by pyk or ppsA. KEGG R02320.
- CoA + pyruvate <=> acetyl-CoA(4-) + formate in the intracellular. Acetyl-CoA:formate C-acetyltransferase (EC 1.97.1.4, 2.3.1.54), encoded by DESFE_RS02520 or porA or DESFE_RS02530 or DESFE_RS02535 or lpdA or DESFE_RS06525 or DESFE_RS06530 or DESFE_RS06535 or DESFE_RS06540. KEGG R00212.

Genes: pyk, ppsA, lpdA, DESFE_RS02380, DESFE_RS02385, DESFE_RS02495, DESFE_RS02500, DESFE_RS02505, DESFE_RS02510, DESFE_RS02520, porA, DESFE_RS02530, DESFE_RS02535, DESFE_RS06525, DESFE_RS06530, DESFE_RS06535, DESFE_RS06540, DESFE_RS00020, DESFE_RS02950, DESFE_RS04200